iCTH736 (maranasgroup/iCTH669): Membrane Lipid Metabolism
Organism: an organism or community that the file does not name
11 reactions and 7 genes.
The model file names no subsystems; reactions are grouped by the subsystem or pathway that their identifiers have in BiGG, VMH, KEGG or MetaCyc, so a group may be only a fragment of its pathway.

- S 3 Hydroxydodecanoyl CoA c ⇌ H2O_c + 2E Dodecenoyl CoA c in the cytosol. 3-hydroxyacyl-CoA dehydratase (3-hydroxydodecanoyl-CoA) (EC 4.2.1.17, 4.2.1.74), encoded by CLO1313_RS11745_CDS_1 [CLO1313_RS11745].
- Acetyl CoA c + ATP_c + CO2_c + H2O_c → ADP_c + 2 H plus c + Malonyl CoA c + Phosphate_c in the cytosol. Acetyl-CoA carboxylase (EC 6.4.1.2), encoded by CLO1313_RS07700_CDS_1 [CLO1313_RS07700].
- Crotonyl CoA c + H2O_c + H plus c ⇌ 3 Hydroxybutanoyl CoA c in the cytosol. 3-hydroxyacyl-CoA dehydratase (3-hydroxybutanoyl-CoA) (EC 4.2.1.17, 4.2.1.55), encoded by CLO1313_RS11745_CDS_1 [CLO1313_RS11745].
- Acetyl ACP c + H plus c + Malonyl acyl carrierprotein c → ACP + Acetoacetyl ACP c + CO2_c in the cytosol. Beta-ketoacyl-ACP synthase (EC 2.3.1.41, 2.3.1.85, 2.3.1.86, 2.3.1.179), encoded by CLO1313_RS06525_CDS_1 [CLO1313_RS06525] or CLO1313_RS06505_CDS_1 [CLO1313_RS06505] or CLO1313_RS10640_CDS_1 [CLO1313_RS10640] or CLO1313_RS10650_CDS_1 [CLO1313_RS10650].
- ACP + Acetyl CoA c → Acetyl ACP c + CoA_c in the cytosol. Acetyl-CoA ACP transacylase (EC 2.3.1.38, 2.3.1.85, 2.3.1.86, 2.3.1.180), encoded by CLO1313_RS06505_CDS_1 [CLO1313_RS06505] or CLO1313_RS10640_CDS_1 [CLO1313_RS10640] or CLO1313_RS10650_CDS_1 [CLO1313_RS10650].
- ACP + Malonyl CoA c → CoA_c + Malonyl acyl carrierprotein c in the cytosol. Malonyl-CoA-ACP transacylase (EC 2.3.1.39, 2.3.1.85, 2.3.1.86), encoded by CLO1313_RS06510_CDS_1 [CLO1313_RS06510].
- S 3 Hydroxyhexadecanoyl CoA c ⇌ H2O_c + 2E Hexadecenoyl CoA c in the cytosol. 3 hydroxyacyl CoA dehydratase  3 hydroxyhexadecanoyl CoA (EC 4.2.1.17, 4.2.1.74), encoded by CLO1313_RS11745_CDS_1 [CLO1313_RS11745].
- S 3 Hydroxytetradecanoyl CoA c ⇌ H2O_c + 2E Tetradecenoyl CoA c in the cytosol. 3-hydroxyacyl-CoA dehydratase (3-hydroxytetradecanoyl-CoA) (EC 4.2.1.17, 4.2.1.74), encoded by CLO1313_RS11745_CDS_1 [CLO1313_RS11745].
- S Hydroxydecanoyl CoA c ⇌ 2E Decenoyl CoA c + H2O_c in the cytosol. 3 hydroxyacyl CoA dehydratase  3 hydroxydecanoyl CoA (EC 4.2.1.17, 4.2.1.74), encoded by CLO1313_RS11745_CDS_1 [CLO1313_RS11745].
- S Hydroxyoctanoyl CoA c ⇌ H2O_c + 2E Octenoyl CoA c in the cytosol. 3-hydroxyacyl-CoA dehydratase (3-hydroxyoctanoyl-CoA) (EC 4.2.1.17, 4.2.1.74), encoded by CLO1313_RS11745_CDS_1 [CLO1313_RS11745].
- S Hydroxyhexanoyl CoA c ⇌ H2O_c + 2E Hexenoyl CoA c in the cytosol. 3-hydroxyacyl-CoA dehydratase (3-hydroxyhexanoyl-CoA) (EC 4.2.1.17, 4.2.1.74), encoded by CLO1313_RS11745_CDS_1 [CLO1313_RS11745].

Genes: CLO1313_RS07700_CDS_1, CLO1313_RS06505_CDS_1, CLO1313_RS10640_CDS_1, CLO1313_RS10650_CDS_1, CLO1313_RS06510_CDS_1, CLO1313_RS11745_CDS_1, CLO1313_RS06525_CDS_1